E. coli iJR904 (bioasp/meneco-pp), a genome-scale metabolic model of an organism or community that the file does not name: subsystems with one or two reactions
The model file names no subsystems; reactions are grouped by the subsystem or pathway that their identifiers have in BiGG, VMH, KEGG or MetaCyc, so a group may be only a fragment of its pathway.

Alternate Carbon
1. Aconitate isomerase (spontaneous) (ACONIs), EC 5.3.3.7
   acon-T ⇌ acon-C  (cytosol)
2. Trans-aconitate methyltransferase (ACONMT), EC 2.1.1.144
   acon-T + S-Adenosyl-L-methionine → E-3-carboxy-2-pentenedioate 6-methyl ester + S-Adenosyl-L-homocysteine  (cytosol)

Biomass and maintenance functions
1. ATP maintenance requirement (ATPM), EC 3.6.1.15, 3.6.1.3, 3.6.1.5
   ATP C10H12N5O13P3 + H2O → ADP C10H12N5O10P2 + H+ + Phosphate  (cytosol)
2. Nucleoside-triphosphatase (ATP) (NTP1), EC 3.6.1.15, 3.6.1.3, 3.6.1.5
   ATP C10H12N5O13P3 + H2O → ADP C10H12N5O10P2 + H+ + Phosphate  (cytosol)

Glycine, serine and threonine metabolism
1. Betaine-aldehyde dehydrogenase (BETALDHx), EC 1.2.1.8
   Betaine aldehyde + H2O + NAD+ → 2 H+ + Glycine betaine + NADH  (cytosol)

Alternate Carbon and Nitrogen source, Amines and Polyamines Metabolism
1. Betaine-aldehyde dehydrogenase (BETALDHy), EC 1.2.1.8
   Betaine aldehyde + H2O + NADP+ → 2 H+ + NADPH + Glycine betaine  (cytosol)

Sulfite metabolism
1. Cyanide sulfurtransferase (CYANST), EC 2.8.1.1
   Hydrogen cyanide + Thiosulfate → Sulfite + Thiocyanate + H+  (cytosol)

Glyoxylate Metabolism
1. Glyoxalate carboligase (GLXCL), EC 4.1.1.47
   2 Glyoxylate + H+ → CO2 + 2-Hydroxy-3-oxopropanoate  (cytosol)
2. Glycolate dehydrogenase (NAD) (GLYCLTDx), EC 1.1.1.26, 1.1.1.29, 1.1.1.79
   Glyoxylate + H+ + NADH → NAD+ + Glycolate C2H3O3  (cytosol)

Butanoate metabolism
1. HCO3 equilibration reaction (HCO3E), EC 4.2.1.1
   CO2 + H2O ⇌ H+ + Bicarbonate  (cytosol)

Fatty acid oxidation
1. HDCOAI
   Hexadecenoyl-CoA (n-C16:1CoA) → Trans-Hexadec-2-enoyl-CoA  (cytosol)

Ubiquinone and other terpenoid-quinone biosynthesis
1. ICHORSi
   Chorismate → Isochorismate  (cytosol)

Propanoate metabolism
1. MICITD
   Cis-2-Methylaconitate + H2O → Methylisocitrate  (cytosol)

Selenoamino acid metabolism
1. Selenophosphate synthase (SELNPS), EC 2.7.9.3
   ATP C10H12N5O13P3 + H2O + Selenide → Selenophosphate + Phosphate + AMP C10H12N5O7P  (cytosol)

ROS Detoxification
1. Superoxide dismutase (SPODM), EC 1.15.1.1
   2 H+ + 2 Superoxide anion → Hydrogen peroxide + O2  (cytosol)

Sulfur metabolism
1. SULRi
   5 H+ + 3 NADPH + Sulfite → Hydrogen sulfide + 3 NADP+ + 3 H2O  (cytosol)

Cofactor and Prosthetic Group Metabolism
1. Hydrogen peroxide reductase (thioredoxin) (THIORDXi), EC 1.11.1.15, 1.11.1.16
   Hydrogen peroxide + Reduced thioredoxin → 2 H2O + Oxidized thioredoxin  (cytosol)

Glycine, serine, alanine, and threonine metabolism
1. THRA2i
   athr-L → Acetaldehyde + Glycine  (cytosol)
2. THRAi
   thr-L → Acetaldehyde + Glycine  (cytosol)

Nucleotides and nucleic acids
1. Uricase (URIC), EC 1.7.3.3
   2 H2O + O2 + Urate C5H4N4O3 → CO2 + Hydrogen peroxide + Allantoin  (cytosol)